AGORA2 Bacillus altitudinis S 1: Drug metabolism
Organism: Bacillus altitudinis S 1
7 reactions and 7 genes.

1. 5-aminosalicylic acid acetylation
   5-Aminosalicylic Acid (Mesalamine) + Acetyl-CoA → N-Acetyl-5-Aminosalicylic Acid + CoA  (cytosol)
   Genes: 1076692.3.1288_48.peg

2. Glycerone Phosphate Phosphohydrolase (Fostamatinib)
   O2 [extracellular space] + R788 (Fostamatinib) [extracellular space] → CO2 [extracellular space] + H+ [cytosol] + phosphate [cytosol] + R406 [extracellular space]
   Genes: 1076692.3.2481.peg

3. Chloramphenicol Microbiota nitroreduction
   Chloramphenicol + H+ + NADPH ⇌ H2O + NADP+ + Nitrosochloramphenicol  (cytosol)
   Genes: 1076692.3.1338.peg or 1076692.3.1955.peg or 1076692.3.2231.peg

4. Clonazepam Microbiota nitroreduction
   Clonazepam + 3 H+ + 3 NADPH ⇌ 7-Aminoclonazepam + 2 H2O + 3 NADP+  (cytosol)
   Genes: 1076692.3.1338.peg or 1076692.3.1955.peg or 1076692.3.2231.peg

5. Cytidine Deaminase (Gemcitabine)
   Gemcitabine + H2O + H+ → 2,2-Difluorodeoxyuridine + Ammonium  (cytosol)
   Genes: 1076692.3.101.peg or 1076692.3.3595.peg

6. 5-aminosalicylic acid acetylation
   Acetyl-CoA + Isoniazid ⇌ N-Acetylisoniazid + CoA  (cytosol)
   Genes: 1076692.3.1288_48.peg

7. Nitrazepam Microbiota nitroreduction
   3 H+ + 3 NADPH + Nitrazepam, Benzalin, Neozepam ⇌ 7-Amino Nitrozepam + 2 H2O + 3 NADP+  (cytosol)
   Genes: 1076692.3.1338.peg or 1076692.3.1955.peg or 1076692.3.2231.peg